One subsystem of Path2Models BMID000000142640, a genome-scale metabolic model of Helicobacter pylori (strain 908): 9 reactions and 5 genes.
The model assigns no subsystems; reactions are grouped by the KEGG pathway of their KEGG reaction, so a group may be only a fragment of its pathway. Arrows are two-way because the pipeline did not curate directions.

- H(+) + 4-Hydroxy-3-polyprenylbenzoate <=> CO(2) + 2-Polyprenylphenol in the intracellular. 4-hydroxy-3-polyprenylbenzoate carboxy-lyase (EC 4.1.1.-), encoded by hp908_1047 or hp908_1460.
- H(+) + 4-hydroxy-3-octaprenylbenzoate <=> CO(2) + 2-octaprenylphenol in the intracellular. 3-octaprenyl-4-hydroxybenzoate carboxy-lyase (EC 4.1.1.-), encoded by hp908_1047 or hp908_1460.
- H(+) + Phylloquinone + S-adenosyl-L-homocysteine <=> S-adenosyl-L-methionine + demethylphylloquinone in the intracellular. R06859 (EC 2.1.1.163), encoded by hp908_1467.
- H(+) + S-adenosyl-L-homocysteine + Menaquinone <=> S-adenosyl-L-methionine + 2-Demethylmenaquinone in the intracellular. S-adenosyl-L-methione:demethylmenaquinone methyltransferase (EC 2.1.1.163), encoded by hp908_1467.
- S-adenosyl-L-homocysteine + 2-Polyprenyl-3-methyl-6-methoxy-1,4-benzoquinone <=> S-adenosyl-L-methionine + 2-Polyprenyl-6-methoxy-1,4-benzoquinone in the intracellular. R08774 (EC 2.1.1.201), encoded by hp908_1467.
- H(+) + S-adenosyl-L-homocysteine + 2-Octaprenyl-3-methyl-6-methoxy-1,4-benzoquinone <=> S-adenosyl-L-methionine + 6-methoxy-2-octaprenyl-1,4-benzoquinone in the intracellular. methyltransferase (EC 2.1.1.163, 2.1.1.201), encoded by hp908_1467.
- 2-oxoglutarate + L-tyrosine zwitterion <=> 3-(4-hydroxyphenyl)pyruvate + L-glutamate in the intracellular. L-tyrosine:2-oxoglutarate aminotransferase (EC 2.6.1.1, 2.6.1.5, 2.6.1.57, 2.6.1.9), encoded by hp908_0683.
- H(+) + diphosphate(3-) + 4-Hydroxy-3-polyprenylbenzoate <=> 4-hydroxybenzoate + all-trans-Polyprenyl diphosphate in the intracellular. Polyisopentenylpyrolinate:4-hydroxybenzoate nonaprenyltransferase (EC 2.5.1.-, 2.5.1.39), encoded by hp908_1364.
- 4-hydroxybenzoate + all-trans-Octaprenyl diphosphate <=> diphosphate(3-) + 4-hydroxy-3-octaprenylbenzoate in the intracellular. all-trans-octaprenyl-diphosphate:4-hydroxybenzoate 3-octaprenyltransferase (EC 2.5.1.-, 2.5.1.39), encoded by hp908_1364.

Genes: hp908_1047, hp908_1460, hp908_1364, hp908_1467, hp908_0683

Subsystem: Ubiquinone and other terpenoid-quinone biosynthesis